fatty acid beta-oxidation V (unsaturated, odd number, di-isomerase-dependent) in an organism or community that the file does not name
Subsystem of filtered-Reactions.tbl (DriesClose/Validation-PaRMMoSaHN), a genome-scale metabolic model of an organism or community that the file does not name. It holds 5 reactions and 1 gene.

1. acyl-CoA oxidase (octadecanoyl-CoA), peroxisomal, EC 1.3.3.6
   H+ + O2 + strcoa => H2O2 + (2E)-Octadecenoyl-CoA  (cytosol)
   Genes: BCPNCO_18270

2. acyl-CoA oxidase (hexadecanoyl-CoA), peroxisomal, EC 1.3.3.6
   O2 + Palmitoyl-CoA => H2O2 + (2E)-Hexadecenoyl-CoA  (cytosol)
   Genes: BCPNCO_18270

3. acyl-CoA oxidase, EC 1.3.3.6
   O2 + Myristoyl-CoA => H2O2 + (2E)-Tetradecenoyl-CoA  (cytosol)
   Genes: BCPNCO_18270

4. acyl-CoA oxidase (dodecanoyl-CoA), peroxisomal, EC 1.3.3.6
   O2 + Lauroyl-CoA => H2O2 + (2E)-Dodecenoyl-CoA  (cytosol)
   Genes: BCPNCO_18270

5. acyl-CoA oxidase (decanoyl-CoA), peroxisomal, EC 1.3.3.6
   O2 + Decanoyl-CoA => H2O2 + (2E)-Decenoyl-CoA  (cytosol)
   Genes: BCPNCO_18270